Lactobacillus johnsonii strain UBA1153 (Tjmoutinho/Lactobacillus): Ubiquinone and other terpenoid-quinone biosynthesis
Organism: Lactobacillus johnsonii
6 reactions.
The model file names no subsystems; reactions are grouped by the subsystem or pathway that their identifiers have in BiGG, VMH, KEGG or MetaCyc, so a group may be only a fragment of its pathway.

- 4-Hydroxybenzoate + Farnesylfarnesylgeraniol => PPi + H+ + 3-Octaprenyl-4-hydroxybenzoate in the cytosol. all-trans-octaprenyl-diphosphate:4-hydroxybenzoate 3-octaprenyltransferase (EC 2.5.1.-, 2.5.1.39), no gene assigned.
- H+ + 3-Octaprenyl-4-hydroxybenzoate => CO2 + 2-Octaprenylphenol in the cytosol. 3-octaprenyl-4-hydroxybenzoate carboxy-lyase (EC 4.1.1.-), no gene assigned.
- S-Adenosyl-L-methionine + 2-Octaprenyl-6-hydroxyphenol => S-Adenosyl-homocysteine + H+ + 2-Octaprenyl-6-methoxyphenol in the cytosol. S-adenosyl-L-methionine:3-(all-trans-octaprenyl)benzene-1,2-diol 2-O-methyltransferase (EC 2.1.1.222), no gene assigned.
- S-Adenosyl-L-methionine + 2-Octaprenyl-6-methoxy-1,4-benzoquinone => S-Adenosyl-homocysteine + H+ + 2-Octaprenyl-3-methyl-6-methoxy-1,4-benzoquinone in the cytosol. rxn03397_c (EC 2.1.1.201), no gene assigned.
- NADPH + O2 + H+ + 2-Octaprenyl-3-methyl-6-methoxy-1,4-benzoquinone => H2O + NADP + 2-Octaprenyl-3-methyl-5-hydroxy-6-methoxy-1,4-benzoquinone in the cytosol. 2-Octaprenyl-3-methyl-6-methoxy-1,4-benzoquinone ,NADPH2:oxygen oxidoreductase (EC 1.14.13.-), no gene assigned.
- S-Adenosyl-L-methionine + 2-Octaprenyl-3-methyl-5-hydroxy-6-methoxy-1,4-benzoquinone => S-Adenosyl-homocysteine + H+ + Ubiquinone-8 in the cytosol. 3-demethylubiquinone-9 3-o-methyltransferase (EC 2.1.1.64), no gene assigned.